Fatty Acid Metabolism in an organism or community that the file does not name
Subsystem of SRR9274935.asm1 (Gibbons-Lab/2021_microbiome_course_data), a genome-scale metabolic model of an organism or community that the file does not name. It holds 65 reactions and 12 genes.
The model file names no subsystems; reactions are grouped by the subsystem or pathway that their identifiers have in BiGG, VMH, KEGG or MetaCyc, so a group may be only a fragment of its pathway.

1. 3 hydroxyacyl CoA dehydratase  3 hydroxyheptanoyl CoA
   H2O + Hep 2 enoyl CoA ⇌ 3 Hydroxyheptanoyl CoA  (cytosol)
   Genes: k141_8_92

2. 3 hydroxyacyl CoA dehydrogenase   3 oxoheptaryl CoA
   3 Hydroxyheptanoyl CoA + NAD+ → 3 oxoheptanoyl CoA + H+ + NADH  (cytosol)
   Genes: k141_8_92

3. 3 hydroxyacyl CoA dehydratase  3 hydroxynonanoyl CoA
   H2O + Nona 2 enoyl CoA ⇌ 3 Hydroxynonanoyl CoA  (cytosol)
   Genes: k141_8_92

4. 3 hydroxyacyl CoA dehydrogenase  3 oxononaryl CoA
   3 Hydroxynonanoyl CoA + NAD+ → 3 Oxononanoyl CoA + H+ + NADH  (cytosol)
   Genes: k141_8_92

5. 3 hydroxyacyl CoA dehydratase  3 hydroxyphenyldecanoyl CoA
   H2O + Phenyl deca 2 enoyl CoA ⇌ 3 Hydroxyphenyldecanoyl CoA  (cytosol)
   Genes: k141_8_92

6. 3 hydroxyacyl CoA dehydrogenase  3 oxophenydecanoyl CoA
   3 Hydroxyphenyldecanoyl CoA + NAD+ → 3 Oxophenyldecanoyl CoA + H+ + NADH  (cytosol)
   Genes: k141_8_92

7. 3 hydroxyacyl CoA dehydratase  3 hydroxyphenylnonanoyl CoA
   H2O + Phenyl nona 2 enoyl CoA ⇌ 3 Hydroxyphenylnonanoyl CoA  (cytosol)
   Genes: k141_8_92

8. 3 hydroxyacyl CoA dehydrogenase  3 oxophenynonanoyl CoA
   3 Hydroxyphenylnonanoyl CoA + NAD+ → 3 Oxophenylnonanoyl CoA + H+ + NADH  (cytosol)
   Genes: k141_8_92

9. 3 hydroxyacyl CoA dehydratase  3 hydroxyphenyloctanoyl CoA
   H2O + Phenyl octa 2 enoyl CoA ⇌ 3 Hydroxyphenyloctanoyl CoA  (cytosol)
   Genes: k141_8_92

10. 3 hydroxyacyl CoA dehydrogenase  3 oxophenyoctanoyl CoA
   3 Hydroxyphenyloctanoyl CoA + NAD+ → 3 Oxophenyloctanoyl CoA + H+ + NADH  (cytosol)
   Genes: k141_8_92

11. 3 hydroxyacyl CoA dehydratase  3 hydroxyphenylheptanoyl CoA
   H2O + Phenyl hepta 2 enoyl CoA ⇌ 3 Hydroxyphenylheptanoyl CoA  (cytosol)
   Genes: k141_8_92

12. 3 hydroxyacyl CoA dehydrogenase  3 oxophenyheptanoyl CoA
   3 Hydroxyphenylheptanoyl CoA + NAD+ → 3 Oxophenylheptanoyl CoA + H+ + NADH  (cytosol)
   Genes: k141_8_92

13. 3 hydroxyacyl CoA dehydratase  3 hydroxyphenylhexanoyl CoA
   H2O + Phenyl hexa 2 enoyl CoA ⇌ 3 Hydroxyphenylhexanoyl CoA  (cytosol)
   Genes: k141_8_92

14. 3 hydroxyacyl CoA dehydrogenase  3 oxophenyhexanoyl CoA
   3 Hydroxyphenylhexanoyl CoA + NAD+ → 3 Oxophenylhexanoyl CoA + H+ + NADH  (cytosol)
   Genes: k141_8_92

15. 3 hydroxyacyl CoA dehydratase  3 hydroxyphenylpentanoyl CoA
   H2O + Phenyl pent 2 enoyl CoA ⇌ 3 Hydroxyphenylpentanoyl CoA  (cytosol)
   Genes: k141_8_92

16. 3 hydroxyacyl CoA dehydrogenase  3 oxophenypentanoyl CoA
   3 Hydroxyphenylpentanoyl CoA + NAD+ → 3 Oxophenylpentanoyl CoA + H+ + NADH  (cytosol)
   Genes: k141_8_92

17. 3 hydroxyacyl CoA dehydratase  3 hydroxyphenylbutyryl CoA
   H2O + 4 Phenyl but 2 enoyl CoA ⇌ 3 Hydroxyphenylbutanoyl CoA  (cytosol)
   Genes: k141_8_92

18. 3 hydroxyacyl CoA dehydrogenase  3 oxophenybutyryl CoA
   3 Hydroxyphenylbutanoyl CoA + NAD+ → 3 Oxophenylbutanoyl CoA + H+ + NADH  (cytosol)
   Genes: k141_8_92

19. 3 hydroxyacyl CoA dehydratase  3 hydroxy 6 acetylthiohexanoyl CoA
   6 acetylthiohex 2 enoyl CoA + H2O ⇌ 3 Hydroxy 6 acetylthiohexanoyl CoA  (cytosol)
   Genes: k141_8_92

20. 3 hydroxyacyl CoA dehydrogenase  3 oxo 6acetylthiohexanoyl CoA
   3 Hydroxy 6 acetylthiohexanoyl CoA + NAD+ → 3 Oxo 6 acetylthiohexanoyl CoA + H+ + NADH  (cytosol)
   Genes: k141_8_92

21. 3 hydroxyacyl CoA dehydratase  3 hydroxy  7Z  tetradecenyl CoA
   S 3 hydroxy 7Z tetradecenyl CoA ⇌ H2O + Trans cis tetradeca 2 7 dienoyl CoA  (cytosol)
   Genes: k141_8_92

22. Acyl CoA dehydrogenase  cis tetradec 7 enoyl CoA
   FAD + Tetradecenoyl-CoA (n-C14:1CoA) ⇌ FADH2 + Trans cis tetradeca 2 7 dienoyl CoA  (cytosol)

23. 3 hydroxyacyl CoA dehydratase  3 hydroxy  5Z  dodedecenyl CoA
   S 3 hydroxy 5Z dodedecenyl CoA ⇌ Trans cis dodedeca 2 5 dienoyl CoA + H2O  (cytosol)
   Genes: k141_8_92

24. Acyl CoA dehydrogenase  cis dodedec 5 enoyl CoA  C121d5
   Cis dodedec 5 enoyl CoA + FAD + H+ ⇌ Trans cis dodedeca 2 5 dienoyl CoA + FADH2  (cytosol)

25. 3 hydroxyacyl CoA dehydratase  3 hydroxy  5Z  tetradecenyl CoA
   3-hydroxy-(5Z)-dodecenoyl-CoA ⇌ H2O + Trans cis tetradeca 2 5 dienoyl CoA  (cytosol)
   Genes: k141_8_92

26. 3 hydroxyacyl CoA dehydratase  3 hydroxy  5Z 8Z  tetradec dienyl CoA
   S 3 hydroxy 5Z 8Z tetradecedienyl CoA ⇌ H2O + Trans cis cis tetradec 2 5 8 trienoyl CoA  (cytosol)
   Genes: k141_8_92

27. 3 hydroxyacyl CoA dehydratase  3 hydroxy  6Z  dodedecenyl CoA
   S 3 hydroxy 6Z dodedecenyl CoA ⇌ Trans cis dodedec 2 6 dienoyl CoA + H2O  (cytosol)
   Genes: k141_8_92

28. 3 hydroxyacyl CoA dehydratase  3 hydroxy  4Z  decenyl CoA
   3 Hydroxy 4Z decenoyl CoA ⇌ 2 trans 4 cis decadienoyl CoA + H2O  (cytosol)
   Genes: k141_8_92

29. 2 4 dienoyl CoA reductase
   2 trans 4 cis decadienoyl CoA + H+ + NADPH → Trans-Dec-2-enoyl-CoA + NADP+  (cytosol)
   Genes: k141_39_94

30. Acyl CoA dehydrogenase  4 cis decenoyl CoA
   4 cis decenoyl CoA + FAD + 2 H+ ⇌ 2 trans 4 cis decadienoyl CoA + FADH2  (cytosol)

31. Linoleoyl-CoA hydrolase (18:2(9Z,12Z)), EC 3.1.2.2
   H2O + Linoleic coenzyme A → CoA + H+ + Linoleic acid (all cis C18:2) n-6  (cytosol)
   Genes: k141_19_165
   Rhea 40143, 40144; KEGG R08177; MetaNetX MNXR99136

32. Fatty acid  CoA ligase  tetradecenoate, EC 6.2.1.3
   ATP + CoA + Tetradecenoate (n-C14:1) → AMP + Diphosphate + Tetradecenoyl-CoA (n-C14:1CoA)  (cytosol)
   Genes: k141_10_15 or k141_23_48 or k141_39_70 or k141_5_7 or k141_64_19
   MetaNetX MNXR99148

33. 3 hydroxyacyl CoA dehydrogenase  3 oxo  7Z  tetradecenyl CoA
   S 3 hydroxy 7Z tetradecenyl CoA + NAD+ → 3 oxo 7Z tetradecenyl CoA + H+ + NADH  (cytosol)
   Genes: k141_8_92

34. Acetyl CoA C acyltransferase  cis dodedec 5 enoyl CoA  C121d5
   3 oxo 7Z tetradecenyl CoA + CoA → Acetyl-CoA + Cis dodedec 5 enoyl CoA  (cytosol)

35. Fatty acid synthase  n C80   lumped reaction, EC 2.3.1.85
   Acetyl-CoA + 8 H+ + 3 Malonyl CoA + 6 NADPH → 3 CO2 + 4 CoA + 2 H2O + 6 NADP+ + Octanoate (n-C8:0)  (cytosol)
   Genes: k141_19_9 or (k141_19_9 and k141_57_41)
   MetaNetX MNXR99416

36. Fatty acid synthase  n C100, EC 2.3.1.85
   3 H+ + Malonyl CoA + 2 NADPH + Octanoate (n-C8:0) → CO2 + CoA + Decanoate (n-C10:0) + H2O + 2 NADP+  (cytosol)
   Genes: k141_19_9 or (k141_19_9 and k141_57_41)
   MetaNetX MNXR99382

37. Fatty acid synthase  n C120, EC 2.3.1.85
   Decanoate (n-C10:0) + 3 H+ + Malonyl CoA + 2 NADPH → CO2 + CoA + Dodecanoate (n-C12:0) + H2O + 2 NADP+  (cytosol)
   Genes: k141_19_9 or (k141_19_9 and k141_57_41)
   MetaNetX MNXR99386

38. Fatty acid synthase  n C140, EC 2.3.1.85
   Dodecanoate (n-C12:0) + 3 H+ + Malonyl CoA + 2 NADPH → CO2 + CoA + H2O + 2 NADP+ + Tetradecanoate (n-C14:0)  (cytosol)
   Genes: k141_19_9 or (k141_19_9 and k141_57_41)
   MetaNetX MNXR99390

39. Fatty acid oxidation (tetradecanoate)
   ATP + 7 CoA + 6 FAD + 6 H2O + 6 NAD+ + Tetradecanoate (n-C14:0) → 7 Acetyl-CoA + AMP + 6 FADH2 + 6 H+ + 6 NADH + Diphosphate  (cytosol)
   Genes: k141_8_92
   MetaNetX MNXR99245

40. Fatty acid synthase  n C160, EC 2.3.1.85
   3 H+ + Malonyl CoA + 2 NADPH + Tetradecanoate (n-C14:0) → CO2 + CoA + H2O + Hexadecanoate (n-C16:0) + 2 NADP+  (cytosol)
   Genes: k141_19_9 or (k141_19_9 and k141_57_41)
   MetaNetX MNXR99396

41. Fatty acid oxidation (n-C16:0)
   ATP + 8 CoA + 7 FAD + 7 H2O + Hexadecanoate (n-C16:0) + 7 NAD+ → 8 Acetyl-CoA + AMP + 7 FADH2 + 7 H+ + 7 NADH + Diphosphate  (cytosol)
   Genes: k141_8_92
   MetaNetX MNXR99257

42. Fatty acid synthase  n C180, EC 2.3.1.85
   3 H+ + Hexadecanoate (n-C16:0) + Malonyl CoA + 2 NADPH → CO2 + CoA + H2O + 2 NADP+ + Octadecanoate (n-C18:0)  (cytosol)
   Genes: k141_19_9 or (k141_19_9 and k141_57_41)
   MetaNetX MNXR99402

43. Fatty acid oxidation (octadecanoate)
   ATP + 9 CoA + 8 FAD + 8 H2O + 8 NAD+ + Octadecanoate (n-C18:0) → 9 Acetyl-CoA + AMP + 8 FADH2 + 8 H+ + 8 NADH + Diphosphate  (cytosol)
   Genes: k141_8_92
   MetaNetX MNXR99259

44. Fatty acid synthase  n C181
   4 H+ + Hexadecanoate (n-C16:0) + Malonyl CoA + 3 NADPH + O2 → CO2 + CoA + 3 H2O + 3 NADP+ + Octadecenoate (n-C18:1)  (cytosol)
   Genes: k141_19_9 and k141_57_41
   MetaNetX MNXR99406

45. FAO10
   ATP + 9 CoA + 7 FAD + 8 H2O + 8 NAD+ + Octadecenoate (n-C18:1) → 9 Acetyl-CoA + AMP + 7 FADH2 + 8 H+ + 8 NADH + Diphosphate  (cytosol)
   Genes: k141_8_92
   MetaNetX MNXR99246

46. Fatty acid synthase  n C161
   4 H+ + Malonyl CoA + 3 NADPH + O2 + Tetradecanoate (n-C14:0) → CO2 + CoA + 3 H2O + Hexadecenoate (n-C16:1) + 3 NADP+  (cytosol)
   Genes: k141_19_9 and k141_57_41
   MetaNetX MNXR99400

47. FAO11
   ATP + 8 CoA + 6 FAD + 7 H2O + Hexadecenoate (n-C16:1) + 7 NAD+ → 8 Acetyl-CoA + AMP + 6 FADH2 + 7 H+ + 7 NADH + Diphosphate  (cytosol)
   Genes: k141_8_92
   MetaNetX MNXR99247

48. Long-Chain-Fatty-Acid Coenzyme A Ligase
   ATP + CoA + Dodecanoate (n-C12:0) → AMP + Dodecanoyl-CoA (n-C12:0CoA) + Diphosphate  (cytosol)
   Genes: k141_10_15 or k141_23_48 or k141_39_70 or k141_5_7 or k141_64_19

49. 3 hydroxyacyl CoA dehydrogenase  3 oxo  5Z  dodedecenyl CoA
   S 3 hydroxy 5Z dodedecenyl CoA + NAD+ → 3 oxo 5Z dodedecenyl CoA + H+ + NADH  (cytosol)
   Genes: k141_8_92

50. Acetyl CoA C acyltransferase  cis dec 3 enoyl CoA  C101d3
   3 oxo 5Z dodedecenyl CoA + CoA → Acetyl-CoA + 1-decanoyl-CoA  (cytosol)

51. Decenyl coa cis trans isomerization  cis dec 3 enoyl CoA
   1-decanoyl-CoA → Trans-Dec-2-enoyl-CoA + H+  (cytosol)
   Genes: k141_8_92

52. 3 hydroxyacyl CoA dehydrogenase  3 oxo  5Z  tetradecenyl CoA
   3-hydroxy-(5Z)-dodecenoyl-CoA + NAD+ → 3 oxo 5Z tetradecenyl CoA + H+ + NADH  (cytosol)
   Genes: k141_8_92

53. 3 hydroxyacyl CoA dehydrogenase  3 oxo  5Z 8Z  tetradec dienyl CoA
   S 3 hydroxy 5Z 8Z tetradecedienyl CoA + NAD+ → 3 oxo 5Z 8Z tetradec dienyl CoA + H+ + NADH  (cytosol)
   Genes: k141_8_92

54. Acetyl CoA C acyltransferase  cis cis dodedec 3 6 dienoyl CoA
   3 oxo 5Z 8Z tetradec dienyl CoA + CoA → Acetyl-CoA + Cis cis dodedec 3 6 dienoyl CoA  (cytosol)

55. Cis trans isomerization  cis trans isomerization  3Z 6Z dodec dienoyl CoA
   Cis cis dodedec 3 6 dienoyl CoA → Trans cis dodedec 2 6 dienoyl CoA  (cytosol)
   Genes: k141_8_92

56. 3 hydroxyacyl CoA dehydrogenase  3 oxo  6Z  dodedecenyl CoA
   S 3 hydroxy 6Z dodedecenyl CoA + NAD+ → 3 oxo 6Z dodedecenyl CoA + H+ + NADH  (cytosol)
   Genes: k141_8_92

57. Acetyl CoA C acyltransferase  4 cis decenoyl CoA
   3 oxo 6Z dodedecenyl CoA + CoA → Acetyl-CoA + 4 cis decenoyl CoA  (cytosol)

58. 3 hydroxyacyl CoA dehydrogenase  3 oxo  4Z  decenyl CoA
   3 Hydroxy 4Z decenoyl CoA + NAD+ → 3 oxo 4Z decenoyl CoA + H+ + NADH  (cytosol)
   Genes: k141_8_92

59. Palmitoyl Coenzyme A Hydrolase
   H2O + Vaccenyl coenzyme A → CoA + H+ + Vaccenic acid  (cytosol)
   Genes: k141_19_165

60. Malonyl-CoA Decarboxylase cytoplasmic, EC 4.1.1.9
   H+ + Malonyl CoA → Acetyl-CoA + CO2  (cytosol)
   Genes: k141_19_7 and k141_19_8
   Rhea 18781, 18782; KEGG R00233; MetaNetX MNXR101412

61. PLCD
   H2O + Phosphatidyl 1D myo inositol → 1,2-Diacyl-sn-glycerol (dihexadecanoyl, n-C16:0) + H+ + 1D-myo-Inositol 1-phosphate  (cytosol)
   MetaNetX MNXR102900

62. Fatty acid CoA thioesterase  pentanoate
   H2O + Pentanoyl-CoA → CoA + H+ + Pentanoate  (cytosol)
   Genes: k141_19_165

63. Fatty acid  CoA ligase  pentanoate
   ATP + CoA + Pentanoate → AMP + Diphosphate + Pentanoyl-CoA  (cytosol)

64. Fatty acid CoA thioesterase  heptanoate
   H2O + Heptanoyl-COA → CoA + H+ + Heptanoate  (cytosol)
   Genes: k141_19_165

65. Acyl-CoA synthetase (7:0)
   ATP + CoA + Heptanoate → AMP + Heptanoyl-COA + Diphosphate  (cytosol)
   Genes: k141_10_15 or k141_64_19

Genes: k141_8_92, k141_39_94, k141_19_165, k141_10_15, k141_23_48, k141_39_70, k141_5_7, k141_64_19, k141_19_9, k141_57_41, k141_19_7, k141_19_8